One subsystem of AGORA2 Streptococcus pneumoniae GA47688, a genome-scale metabolic model of Streptococcus pneumoniae GA47688, version 2.01: 3 reactions and 1 gene.

1. Myo-Inositol 1-Phosphatase, EC 3.1.3.25
   H2O + 1D-myo-inositol 1-phosphate(2-) => myo-inositol + phosphate  (cytosol)
   Genes: SPAR103_RS07025

2. Myo-Inositol 3-Phosphatase, EC 3.1.3.25
   H2O + 1D-myo-inositol 3-phosphate(2-) => myo-inositol + phosphate  (cytosol)
   Genes: SPAR103_RS07025

3. Myo-Inositol 4-Phosphatase, EC 3.1.3.25
   H2O + 1D-myo-inositol 4-phosphate(2-) => myo-inositol + phosphate  (cytosol)
   Genes: SPAR103_RS07025

Subsystem: Inositol phosphate metabolism